Valine, leucine and isoleucine biosynthesis - Yersinia pestis Antiqua (biovar Antiqua)
KEGG pathway ypa00290
Organism: Yersinia pestis Antiqua (biovar Antiqua) (Prokaryotes > Bacteria > Enterobacteria > Yersinia)
Derived from the reference map by orthology, which does not show that the pathway is active here.
Class: Metabolism > Amino acid metabolism

[Valine/isoleucine biosynthesis, pyruvate => valine / 2-oxobutanoate => isoleucine (module M00019, complete in this genome)]
1) Pyruvate => (S)-2-Acetolactate. (S)-2-Acetolactate + CO2 <=> 2 Pyruvate (R00226, EC 2.2.1.6). Catalysed by acetolactate synthase I/II/III large subunit: YPA_0121, YPA_1642, YPA_3560; acetolactate synthase I/III small subunit: YPA_1643, YPA_3559; acetolactate synthase II small subunit: YPA_0122.
2) (S)-2-Acetolactate <=> 3-Hydroxy-3-methyl-2-oxobutanoic acid (R05071, EC 1.1.1.86). Catalysed by ketol-acid reductoisomerase: YPA_0132.
3) 3-Hydroxy-3-methyl-2-oxobutanoic acid <=> (R)-2,3-Dihydroxy-3-methylbutanoate. (R)-2,3-Dihydroxy-3-methylbutanoate + NADP+ <=> 3-Hydroxy-3-methyl-2-oxobutanoic acid + NADPH + H+ (R04440, EC 1.1.1.86). Catalysed by ketol-acid reductoisomerase: YPA_0132.
Alternative to steps 2-3: (S)-2-Acetolactate => (R)-2,3-Dihydroxy-3-methylbutanoate. (R)-2,3-Dihydroxy-3-methylbutanoate + NADP+ <=> (S)-2-Acetolactate + NADPH + H+ (R04439, EC 1.1.1.86). Catalysed by ketol-acid reductoisomerase: YPA_0132.
4) (R)-2,3-Dihydroxy-3-methylbutanoate => 3-Methyl-2-oxobutanoic acid. (R)-2,3-Dihydroxy-3-methylbutanoate <=> 3-Methyl-2-oxobutanoic acid + H2O (R04441, EC 4.2.1.9). Catalysed by dihydroxy-acid dehydratase: YPA_0124.
5) 3-Methyl-2-oxobutanoic acid => L-Valine. L-Valine + 2-Oxoglutarate <=> 3-Methyl-2-oxobutanoic acid + L-Glutamate (R01214, EC 2.6.1.42). Catalysed by branched-chain amino acid aminotransferase: YPA_0123.
6) New starting compound: 2-Oxobutanoate => (S)-2-Aceto-2-hydroxybutanoate. Pyruvate + 2-Oxobutanoate <=> (S)-2-Aceto-2-hydroxybutanoate + CO2 (R08648, EC 2.2.1.6). Catalysed by acetolactate synthase I/II/III large subunit: YPA_0121, YPA_1642, YPA_3560; acetolactate synthase I/III small subunit: YPA_1643, YPA_3559; acetolactate synthase II small subunit: YPA_0122.
7) (S)-2-Aceto-2-hydroxybutanoate <=> (R)-3-Hydroxy-3-methyl-2-oxopentanoate (R05069, EC 1.1.1.86). Catalysed by ketol-acid reductoisomerase: YPA_0132.
8) (R)-3-Hydroxy-3-methyl-2-oxopentanoate <=> (R)-2,3-Dihydroxy-3-methylpentanoate. (R)-2,3-Dihydroxy-3-methylpentanoate + NADP+ <=> (R)-3-Hydroxy-3-methyl-2-oxopentanoate + NADPH + H+ (R05068, EC 1.1.1.86). Catalysed by ketol-acid reductoisomerase: YPA_0132.
9) (R)-2,3-Dihydroxy-3-methylpentanoate => (S)-3-Methyl-2-oxopentanoic acid. (R)-2,3-Dihydroxy-3-methylpentanoate <=> (S)-3-Methyl-2-oxopentanoic acid + H2O (R05070, EC 4.2.1.9). Catalysed by dihydroxy-acid dehydratase: YPA_0124.
10) (S)-3-Methyl-2-oxopentanoic acid => L-Isoleucine. L-Isoleucine + 2-Oxoglutarate <=> (S)-3-Methyl-2-oxopentanoic acid + L-Glutamate (R02199, EC 2.6.1.42). Catalysed by branched-chain amino acid aminotransferase: YPA_0123.

[Leucine biosynthesis, 2-oxoisovalerate => 2-oxoisocaproate (module M00432, complete in this genome)]
1) 3-Methyl-2-oxobutanoic acid + Acetyl-CoA => alpha-Isopropylmalate. alpha-Isopropylmalate + CoA <=> Acetyl-CoA + 3-Methyl-2-oxobutanoic acid + H2O (R01213, EC 2.3.3.13). Catalysed by 2-isopropylmalate synthase: YPA_3564.
2) alpha-Isopropylmalate <=> (2R,3S)-3-Isopropylmalate. alpha-Isopropylmalate <=> 2-Isopropylmaleate + H2O (R03968, EC 4.2.1.33). Catalysed by 3-isopropylmalate/(R)-2-methylmalate dehydratase large subunit: YPA_3566; 3-isopropylmalate/(R)-2-methylmalate dehydratase small subunit: YPA_3567. Then: (2R,3S)-3-Isopropylmalate <=> 2-Isopropylmaleate + H2O (R04001, EC 4.2.1.33). Catalysed by 3-isopropylmalate/(R)-2-methylmalate dehydratase large subunit: YPA_3566; 3-isopropylmalate/(R)-2-methylmalate dehydratase small subunit: YPA_3567.
3) (2R,3S)-3-Isopropylmalate => 4-Methyl-2-oxopentanoate. (2R,3S)-3-Isopropylmalate + NAD+ <=> (2S)-2-Isopropyl-3-oxosuccinate + NADH + H+ (R04426, EC 1.1.1.85). Catalysed by 3-isopropylmalate dehydrogenase: YPA_3565. Then: 4-Methyl-2-oxopentanoate + CO2 <=> (2S)-2-Isopropyl-3-oxosuccinate (R01652). Non-enzymatic.

[Isoleucine biosynthesis, pyruvate => 2-oxobutanoate (module M00535, partly present)]
1) Pyruvate => (R)-2-Methylmalate. Reaction R07399. No gene is listed for this step.
2) (R)-2-Methylmalate => 2-Methylmaleate. (R)-2-Methylmalate <=> 2-Methylmaleate + H2O (R03896, EC 4.2.1.35). Catalysed by 3-isopropylmalate/(R)-2-methylmalate dehydratase large subunit: YPA_3566; 3-isopropylmalate/(R)-2-methylmalate dehydratase small subunit: YPA_3567.
3) 2-Methylmaleate => D-erythro-3-Methylmalate. 2-Methylmaleate + H2O <=> D-erythro-3-Methylmalate (R03898, EC 4.2.1.35). Catalysed by 3-isopropylmalate/(R)-2-methylmalate dehydratase large subunit: YPA_3566; 3-isopropylmalate/(R)-2-methylmalate dehydratase small subunit: YPA_3567.
4) D-erythro-3-Methylmalate => 2-Oxobutanoate. 2-Oxobutanoate + CO2 + NADH + H+ <=> D-erythro-3-Methylmalate + NAD+ (R00994, EC 1.1.1.85). Catalysed by 3-isopropylmalate dehydrogenase: YPA_3565.

[Further reactions]
L-Threonine => 2-Oxobutanoate. L-Threonine <=> 2-Oxobutanoate + Ammonia (R00996, EC 4.3.1.19). Catalysed by threonine dehydratase: YPA_0125, YPA_2996.
3-Methyl-2-oxobutanoic acid <=> L-Valine. L-Valine + Pyruvate <=> 3-Methyl-2-oxobutanoic acid + L-Alanine (R01215, EC 2.6.1.66). Catalysed by valine--pyruvate aminotransferase: YPA_3003; alanine-synthesizing transaminase: YPA_2049.
L-Leucine <=> 4-Methyl-2-oxopentanoate. L-Leucine + 2-Oxoglutarate <=> 4-Methyl-2-oxopentanoate + L-Glutamate (R01090, EC 2.6.1.42). Catalysed by branched-chain amino acid aminotransferase: YPA_0123.

[Compounds on the reference map, across all species]
Pyruvate; Acetyl-CoA; 2-Oxobutanoate; L-Leucine; 3-Methyl-2-oxobutanoic acid; L-Valine; L-Threonine; 4-Methyl-2-oxopentanoate; L-Isoleucine; (S)-3-Methyl-2-oxopentanoic acid; 2-Methylmaleate; alpha-Isopropylmalate; (R)-2-Methylmalate; 2-Isopropylmaleate; 3-Hydroxy-3-methyl-2-oxobutanoic acid; (2S)-2-Isopropyl-3-oxosuccinate; (R)-2,3-Dihydroxy-3-methylbutanoate; (2R,3S)-3-Isopropylmalate; (S)-2-Aceto-2-hydroxybutanoate; (R)-2,3-Dihydroxy-3-methylpentanoate; (S)-2-Acetolactate; D-erythro-3-Methylmalate; (R)-3-Hydroxy-3-methyl-2-oxopentanoate

[Modules complete in this genome]
Valine/isoleucine biosynthesis, pyruvate => valine / 2-oxobutanoate => isoleucine (M00019)
Isoleucine biosynthesis, threonine => 2-oxobutanoate => isoleucine (M00570)
Leucine biosynthesis, 2-oxoisovalerate => 2-oxoisocaproate (M00432)

[Related pathways]
Glycine, serine and threonine metabolism; Valine, leucine and isoleucine degradation; Pyruvate metabolism
